P3_H11 (Mvgnu/glyclact): Amino Acid Metabolism
Organism: an organism or community that the file does not name
38 reactions and 8 genes.
The model file names no subsystems; reactions are grouped by the subsystem or pathway that their identifiers have in BiGG, VMH, KEGG or MetaCyc, so a group may be only a fragment of its pathway.

1. 2 hydroxy 3 methylbutanoate dehydrogenase
   3-Methyl-2-oxobutanoate + H+ + NADH <=> 2 hydroxy 3 methyl butanoate + NAD+  (cytosol)
   Genes: FBBCLEJG_01317

2. 2 hydroxy 3 methylpentanoate dehydrogenase
   (S)-3-Methyl-2-oxopentanoate + H+ + NADH <=> 2 hydroxy 3 methyl pentanoate + NAD+  (cytosol)
   Genes: FBBCLEJG_01317

3. Acetyldiaminopimelate transaminase
   2-Oxoglutarate + N6 Acetyl LL 2 6 diaminoheptanedioate + H+ <=> N Acetyl L 2 amino 6 oxopimelate + L-Glutamate  (cytosol)

4. Aminopeptidase
   Ala L glu L + H2O <=> L-Alanine + L-Glutamate  (cytosol)
   Genes: FBBCLEJG_02125

5. Aminopeptidase
   Ala-Gln + H2O <=> L-Alanine + L-Glutamine  (cytosol)
   Genes: FBBCLEJG_02125

6. Aminopeptidase
   Ala L asp L + H2O <=> L-Alanine + L-Aspartate  (cytosol)
   Genes: FBBCLEJG_02125

7. Aminopeptidase
   H2O + H+ + Met L ala L C8H16N2O3S <=> L-Alanine + L-Methionine  (cytosol)
   Genes: FBBCLEJG_02125

8. Aminopeptidase
   Ala-L-Thr-L + H2O <=> L-Alanine + L-Threonine  (cytosol)
   Genes: FBBCLEJG_02125

9. Aminopeptidase
   L-alanylglycine + H2O <=> L-Alanine + Glycine  (cytosol)
   Genes: FBBCLEJG_02125

10. Aminopeptidase
   Ala-Leu + H2O <=> L-Alanine + L-Leucine  (cytosol)
   Genes: FBBCLEJG_02125

11. Aminopeptidase
   Ala-His + H2O <=> L-Alanine + L-Histidine  (cytosol)
   Genes: FBBCLEJG_02125

12. Gly-Leu aminopeptidase
   Gly-Leu + H2O <=> Glycine + L-Leucine + H+  (cytosol)
   Genes: FBBCLEJG_02125

13. Aminopeptidase
   Gly asn L + H2O <=> L-Asparagine + Glycine  (cytosol)
   Genes: FBBCLEJG_02125

14. Aminopeptidase
   Gly asp L + H2O <=> L-Aspartate + Glycine  (cytosol)
   Genes: FBBCLEJG_02125

15. Aminopeptidase
   Gly-Gln + H2O <=> L-Glutamine + Glycine  (cytosol)
   Genes: FBBCLEJG_02125

16. Aminopeptidase
   Gly glu L + H2O <=> L-Glutamate + Glycine  (cytosol)
   Genes: FBBCLEJG_02125

17. Aminopeptidase
   Gly-Met + H2O <=> Glycine + L-Methionine  (cytosol)
   Genes: FBBCLEJG_02125

18. Gly-Cys aminopeptidase
   Gly-Cys + H2O <=> L-Cysteine + Glycine + H+  (cytosol)
   Genes: FBBCLEJG_02125

19. Aspartate transaminase
   2-Oxoglutarate + L-Cysteine => L-Glutamate + Mercaptopyruvate  (cytosol)
   Genes: FBBCLEJG_02386

20. Gly-Phe aminopeptidase
   Gly-Phe + H2O <=> Glycine + L-Phenylalanine + H+  (cytosol)
   Genes: FBBCLEJG_02125

21. Gly-Try aminopeptidase
   Gly-Tyr + H2O <=> Glycine + L-Tyrosine + H+  (cytosol)
   Genes: FBBCLEJG_02125

22. Phospho-threonine phosphatase
   H2O + L-Threonine O-3-phosphate <=> Phosphate + L-Threonine  (cytosol)
   Genes: FBBCLEJG_02249

23. Aminopeptidase
   Gly pro L C7H12N2O3 + H2O => Glycine + H+ + L-Proline  (cytosol)
   Genes: FBBCLEJG_02125

24. Aminopeptidase
   H2O + Proline-histidine-glutamine tripeptide => L-Glutamate + L-Histidine + L-Proline  (cytosol)
   Genes: FBBCLEJG_02125

25. Aminopeptidase
   H2O + Lysine-glutamine-glycine tripeptide => L-Glutamate + Glycine + L-Lysine  (cytosol)
   Genes: FBBCLEJG_02125

26. Aminopeptidase
   Glycine-glycine-glutamine tripeptide + H2O => L-Glutamine + 2 Glycine  (cytosol)
   Genes: FBBCLEJG_02125

27. Aminopeptidase
   H2O + Serine-glutamine-glycine tripeptide => L-Glutamate + Glycine + L-Serine  (cytosol)
   Genes: FBBCLEJG_02125

28. 3-isopropylmalate dehydrogenase
   3-Carboxy-2-hydroxy-4-methylpentanoate + NAD+ => (2S)-2-isopropyl-3-oxosuccinate + H+ + NADH  (cytosol)
   Genes: FBBCLEJG_00727

29. (2S)-2-isopropyl-3-oxosuccinate decarboxylation (spontaneous)
   (2S)-2-isopropyl-3-oxosuccinate + H+ => 4-Methyl-2-oxopentanoate + CO2  (cytosol)

30. 3-phosphoshikimate 1-carboxyvinyltransferase
   Phosphoenolpyruvate + Shikimate 5-phosphate <=> 5-O-(1-Carboxyvinyl)-3-phosphoshikimate + Phosphate  (cytosol)

31. 2 oxobutanoyl coa phosphotransacetylation
   2-Methylbutanoyl-CoA + Phosphate => 2 methylbutanoyl p + CoA  (cytosol)
   Genes: FBBCLEJG_00829

32. 2 methylbutanoyl p acyl kinase
   2 methylbutanoyl p + ADP => 2 methyl butanoic acid + ATP  (cytosol)
   Genes: FBBCLEJG_01108 or FBBCLEJG_01109

33. 2 methylbutanoic acid transport H symport
   2 methyl butanoic acid [cytosol] + H+ [cytosol] <=> 2 methyl butanoic acid [extracellular space] + H+ [extracellular space]

34. Isovaleryl coa phosphotransacetylation
   Isovaleryl-CoA + Phosphate => CoA + Isovaleryl phosphate  (cytosol)
   Genes: FBBCLEJG_00829

35. Isovaleryl p acyl kinase
   ADP + Isovaleryl phosphate => 3 methylbutanoic acid + ATP  (cytosol)
   Genes: FBBCLEJG_01108 or FBBCLEJG_01109

36. Isobutyryl phosphotransacetylase
   Isobutyryl-CoA + Phosphate => CoA + Isobutyryl phosphate  (cytosol)
   Genes: FBBCLEJG_00829

37. Isobutyryl p acyl kinase
   ADP + Isobutyryl phosphate => 2 methylpropanoic acid + ATP  (cytosol)
   Genes: FBBCLEJG_01108 or FBBCLEJG_01109

38. 2 methylpropanoic acid transport H symport
   2 methylpropanoic acid [cytosol] + H+ [cytosol] <=> 2 methylpropanoic acid [extracellular space] + H+ [extracellular space]